One subsystem of CAG-269_sp904419495 (ParkinsonLab/Chicken_microbiome), a genome-scale metabolic model of an organism or community that the file does not name: 9 reactions and 1 gene.

reaction | equation | compartment | EC | gene rule | PMID
thymidine:phosphate deoxy-alpha-D-ribosyltransferase | Phosphate + Thymidine <-> Thymine + deoxyribose-1-phosphate | cytosol | 2.4.2.2, 2.4.2.4 | k141_184_1_981 | -
Deoxyguanosine:orthophosphate ribosyltransferase | Phosphate + Deoxyguanosine <-> deoxyribose-1-phosphate + Guanine | cytosol | 2.4.2.2, 2.4.2.4 | k141_184_1_981 | -
deoxyuridine:orthophosphate 2-deoxy-D-ribosyltransferase | Phosphate + Deoxyuridine <-> Uracil + deoxyribose-1-phosphate | cytosol | 2.4.2.2, 2.4.2.4 | k141_184_1_981 | -
Uridine:phosphate alpha-D-ribosyltransferase | Phosphate + Uridine <-> Uracil + Ribose 1-phosphate | cytosol | 2.4.2.2, 2.4.2.3 | k141_184_1_981 | -
Cytidine:orthophosphate alpha-D-ribosyltransferase | Phosphate + Cytidine <-> Ribose 1-phosphate + Cytosine | cytosol | 2.4.2.3, 2.4.2.2 | k141_184_1_981 | -
Deoxyinosine:orthophosphate ribosyltransferase | Phosphate + Deoxyinosine <-> deoxyribose-1-phosphate + HYXN | cytosol | 2.4.2.2, 2.4.2.4 | k141_184_1_981 | -
5-fluorodeoxyuridine:phosphate deoxy-alpha-D-ribosyltransferase | deoxyribose-1-phosphate + 5-FU <-> Phosphate + Floxuridine | cytosol | 2.4.2.2, 2.4.2.4 | k141_184_1_981 | -
Pyrimidine-nucleoside:orthophosphate alpha-D-ribosyltransferase | Phosphate + N-D-Ribosylpyrimidine -> H+ + Ribose 1-phosphate + Pyrimidine | cytosol | 2.4.2.3, 2.4.2.2 | k141_184_1_981 | -
5'-deoxy-5-fluorouridine:phosphate deoxy-alpha-D-ribosyltransferase | Phosphate + Doxifluridine <-> 5-FU + 5-Deoxyribose-1-phosphate | cytosol | 2.4.2.2, 2.4.2.4 | k141_184_1_981 | -

Subsystem: pyrimidine deoxyribonucleosides degradation